cis-vaccenate biosynthesis in Bilophila wadsworthia ATCC 49260
Subsystem of Generated by homology with MetaCyc database (JunGeng/Microbiota-D3), a genome-scale metabolic model of Bilophila wadsworthia ATCC 49260. It holds 4 reactions and 5 genes.

1. 3-oxo-cis-vaccenoyl-[acp] synthase (2.3.1.179-RXN), EC 2.3.1.179
   Malonyl-acyl-carrierprotein- + H+ + O-(S-9Z-hexadecenoylpantetheine-4'-phosphoryl)-L-serine residue -> 3-oxo-cis-vaccenoyl-ACPs + Acyl carrier protein + CO2  (system)
   Genes: WP_029434382.1
   Rhea 14566

2. 3-oxo-cis-vaccenoyl-[acp] reductase (RXN-9556), EC 1.1.1.100
   3-oxo-cis-vaccenoyl-ACPs + NADPH + H+ -> NADP+ + (R)-3-hydroxy-cis-vacc-11-enoyl-[acp]  (system)
   Genes: fabG [WP_005025804.1] or WP_051643837.1

3. 3-hydroxy cis vaccenoyl-[acp] dehydratase (RXN-9557), EC 4.2.1.59
   (R)-3-hydroxy-cis-vacc-11-enoyl-[acp] -> H2O + a ( 2-trans-11-cis)-octadeca-2,11-dienoyl-[acyl-carrier protein]  (system)
   Genes: fabZ [WP_009379767.1]

4. cis-vaccen-2-enoyl-[acp] reductase (RXN-9558), EC 1.3.1.9
   NADH + H+ + a ( 2-trans-11-cis)-octadeca-2,11-dienoyl-[acyl-carrier protein] -> Cis-vaccenoyl-ACPs + NAD+  (system)
   Genes: WCP94_RS17710 [WP_029435537.1]

Genes: fabG, WP_051643837.1, fabZ, WP_029434382.1, WCP94_RS17710